A KEGG organism pathway
Organism: Streptomyces sp. SAT1 (Prokaryotes > Bacteria > Actinomycetota > Streptomyces)
Genes are placed on KEGG's reference pathway by orthology. The organism may not use every step.

Reactions
3-Hydroxy-3-(4-methylpent-3-en-1-yl)glutaryl-CoA => 7-Methyl-3-oxo-6-octenoyl-CoA. 3-Hydroxy-3-(4-methylpent-3-en-1-yl)glutaryl-CoA <=> 7-Methyl-3-oxo-6-octenoyl-CoA + Acetate (R08090, EC 4.1.3.4). Catalysed by hydroxymethylglutaryl-CoA lyase: A8713_11105.
7-Methyl-3-oxo-6-octenoyl-CoA => 5-Methylhex-4-enoyl-CoA. 7-Methyl-3-oxo-6-octenoyl-CoA + CoA <=> 5-Methylhex-4-enoyl-CoA + Acetyl-CoA (R08091, EC 2.3.1.16). Catalysed by acetyl-CoA acyltransferase: A8713_25085.
(2E)-5-Methylhexa-2,4-dienoyl-CoA => 3-Hydroxy-5-methylhex-4-enoyl-CoA. (2E)-5-Methylhexa-2,4-dienoyl-CoA + H2O <=> 3-Hydroxy-5-methylhex-4-enoyl-CoA (R08093, EC 4.2.1.17). Catalysed by enoyl-CoA hydratase: A8713_24695, A8713_22080; 3-hydroxyacyl-CoA dehydrogenase / enoyl-CoA hydratase / 3-hydroxybutyryl-CoA epimerase: A8713_27215.
3-Hydroxy-5-methylhex-4-enoyl-CoA => 5-Methyl-3-oxo-4-hexenoyl-CoA. 3-Hydroxy-5-methylhex-4-enoyl-CoA + NAD+ <=> 5-Methyl-3-oxo-4-hexenoyl-CoA + NADH + H+ (R08094, EC 1.1.1.35). Catalysed by 3-hydroxyacyl-CoA dehydrogenase / enoyl-CoA hydratase / 3-hydroxybutyryl-CoA epimerase: A8713_27215.
5-Methyl-3-oxo-4-hexenoyl-CoA => 3-Methylcrotonyl-CoA. 5-Methyl-3-oxo-4-hexenoyl-CoA + CoA <=> 3-Methylcrotonyl-CoA + Acetyl-CoA (R08095, EC 2.3.1.16). Catalysed by acetyl-CoA acyltransferase: A8713_25085.
cis-2-Methyl-5-isopropylhexa-2,5-dienoyl-CoA => 3-Hydroxy-2,6-dimethyl-5-methylene-heptanoyl-CoA. cis-2-Methyl-5-isopropylhexa-2,5-dienoyl-CoA + H2O <=> 3-Hydroxy-2,6-dimethyl-5-methylene-heptanoyl-CoA (R06411, EC 4.2.1.17). Catalysed by enoyl-CoA hydratase: A8713_24695, A8713_22080; 3-hydroxyacyl-CoA dehydrogenase / enoyl-CoA hydratase / 3-hydroxybutyryl-CoA epimerase: A8713_27215.
trans-2-Methyl-5-isopropylhexa-2,5-dienoyl-CoA => 3-Hydroxy-2,6-dimethyl-5-methylene-heptanoyl-CoA. trans-2-Methyl-5-isopropylhexa-2,5-dienoyl-CoA + H2O <=> 3-Hydroxy-2,6-dimethyl-5-methylene-heptanoyl-CoA (R06412, EC 4.2.1.17). Catalysed by enoyl-CoA hydratase: A8713_24695, A8713_22080; 3-hydroxyacyl-CoA dehydrogenase / enoyl-CoA hydratase / 3-hydroxybutyryl-CoA epimerase: A8713_27215.

This pathway is Pinene, camphor and geraniol degradation - Streptomyces sp. SAT1.
KEGG pathway strt00907
Class: Metabolism > Metabolism of terpenoids and polyketides
